AGORA2 Staphylococcus aureus subsp aureus CGS01: Histidine metabolism
Organism: Staphylococcus aureus subsp aureus CGS01
17 reactions and 17 genes.

- ATP + 5-Phospho-alpha-D-ribose 1-diphosphate => Diphosphate + 1-(5-Phosphoribosyl)-ATP in the cytosol. ATP phosphoribosyltransferase (EC 2.4.2.17), encoded by 543539.3.866_1.peg or 543539.3.867_2.peg. MetaNetX MNXR68424.
- H2O + 1-(5-Phosphoribosyl)-ATP => H+ + Diphosphate + 1-(5-Phosphoribosyl)-AMP in the cytosol. phosphoribosyl-ATP pyrophosphatase (EC 3.6.1.31), encoded by 543539.3.859_5_4.peg. MetaNetX MNXR4426.
- H2O + 1-(5-Phosphoribosyl)-AMP => 1-(5-Phosphoribosyl)-5-[(5-phosphoribosylamino)methylideneamino]imidazole-4-carboxamide in the cytosol. phosphoribosyl-AMP cyclohydrolase (EC 3.5.4.19), encoded by 543539.3.859_5_4.peg. MetaNetX MNXR4424.
- 1-(5-Phosphoribosyl)-5-[(5-phosphoribosylamino)methylideneamino]imidazole-4-carboxamide <=> 5-[(5-phospho-1-deoxyribulos-1-ylamino)methylideneamino]-1-(5-phosphoribosyl)imidazole-4-carboxamide in the cytosol. 1-(5-phosphoribosyl)-5-[(5-phosphoribosylamino)methylideneamino)imidazole-4-carboxamide isomerase (EC 5.3.1.16), encoded by 543539.3.861_6.peg. MetaNetX MNXR4439.
- L-glutamine + 5-[(5-phospho-1-deoxyribulos-1-ylamino)methylideneamino]-1-(5-phosphoribosyl)imidazole-4-carboxamide => 5-Amino-1-(5-Phospho-D-ribosyl)imidazole-4-carboxamide + D-erythro-1-(Imidazol-4-yl)glycerol 3-phosphate + L-glutamate + H+ in the cytosol. Imidazole-glycerol-3-phosphate synthase (EC 2.4.2.-), encoded by 543539.3.862_7.peg. MetaNetX MNXR31741.
- D-erythro-1-(Imidazol-4-yl)glycerol 3-phosphate => H2O + 3-(Imidazol-4-yl)-2-oxopropyl phosphate in the cytosol. imidazoleglycerol-phosphate dehydratase (EC 4.2.1.19), encoded by 543539.3.863_8.peg. MetaNetX MNXR3090.
- 2-Oxoglutarate + L-Histidinol phosphate <=> L-glutamate + 3-(Imidazol-4-yl)-2-oxopropyl phosphate in the cytosol. Histidinol-phosphate aminotransferase (EC 2.6.1.9), encoded by CGSSA01_RS21795 and CGSSA01_RS20220. MetaNetX MNXR31722.
- H2O + L-Histidinol phosphate => L-Histidinol + phosphate in the cytosol. histidinol-phosphatase (EC 3.1.3.15), no gene assigned. MetaNetX MNXR2969.
- H2O + L-Histidinol + 2 NAD+ => 3 H+ + L-histidine + 2 NADH in the cytosol. histidinol dehydrogenase (EC 1.1.1.23), encoded by 543539.3.865_15.peg. MetaNetX MNXR2968.
- L-histidine => Ammonium + Urocanate in the cytosol. Histidase (EC 4.3.1.3), encoded by CGSSA01_RS20440. MetaNetX MNXR83116.
- H2O + Urocanate => 4-Imidazolone-5-propanoate in the cytosol. Urocanase (EC 4.2.1.49), encoded by CGSSA01_RS18515. KEGG R02914; MetaNetX MNXR105150.
- 4-Imidazolone-5-propanoate + H2O => N-Formimidoyl-L-glutamate + H+ in the cytosol. Imidazolonepropionase (EC 3.5.2.7), encoded by CGSSA01_RS18520. Rhea 23663; KEGG R02288; MetaNetX MNXR100896.
- N-Formimidoyl-L-glutamate + H2O + H+ => Formamide + L-glutamate in the cytosol. formimidoylglutamase (EC 3.5.3.8), encoded by CGSSA01_RS18500. MetaNetX MNXR33152.
- L-Histidinol + NAD+ <=> H+ + L-Histidinal + NADH in the cytosol. L-histidinol:NAD+ oxidoreductase, encoded by CGSSA01_RS20225. MetaNetX MNXR58251.
- H2O + L-Histidinal + NAD+ => 2 H+ + L-histidine + NADH in the cytosol. L-histidinal:NAD+ oxidoreductase, encoded by CGSSA01_RS20225. MetaNetX MNXR59227.
- H2O + imidazole-4-acetaldehyde + NAD+ => 2 H+ + imidazol-4-ylacetate + NADH in the cytosol. Imidazole Acetaldeyde Dehydrogenase (EC 1.2.1.3), encoded by CGSSA01_RS27940 or CGSSA01_RS24460. Rhea 31062; KEGG R04065; MetaNetX MNXR95745.
- H2O + Indole-3-acetamide => indole-3-acetate + Ammonium in the cytosol. iad[c] amidohydrolase (EC 3.5.1.4), encoded by CGSSA01_RS25610. MetaNetX MNXR81679.